Path2Models BMID000000140565: Glutathione metabolism
Organism: Yersinia enterocolitica subsp. palearctica serotype O:9 / biotype 3 (strain 105.5R(r))
17 reactions and 18 genes.
The model assigns no subsystems; reactions are grouped by the KEGG pathway of their KEGG reaction, so a group may be only a fragment of its pathway. Arrows are two-way because the pipeline did not curate directions.

- H(+) + 6-O-phosphono-D-glucono-1,5-lactone + NADPH <=> NADP(+) + beta-D-glucose 6-phosphate(2-) in the intracellular. D-glucose-6-phosphate:NADP+ 1-oxidoreductase (EC 1.1.1.49), encoded by YE105_C1908.
- CO(2) + D-ribulose 5-phosphate(2-) + NADPH <=> 6-phosphonatooxy-D-gluconate + NADP(+) in the intracellular. 6-phospho-D-gluconate:NADP+ 2-oxidoreductase (decarboxylating) (EC 1.1.1.-, 1.1.1.44), encoded by YE105_C1512.
- CO(2) + 2-oxoglutarate + NADPH <=> NADP(+) + isocitrate(3-) in the intracellular. Isocitrate:NADP+ oxidoreductase (decarboxylating) (EC 1.1.1.42), encoded by YE105_C2445.
- H(+) + glutathione disulfide(2-) + NADPH <=> NADP(+) + 2 glutathione in the intracellular. glutathione:NADP+ oxidoreductase (EC 1.6.4.2, 1.8.1.7), encoded by YE105_C3776.
- hydrogen peroxide + 2 glutathione <=> glutathione disulfide(2-) + 2 H2O in the intracellular. glutathione:hydrogen-peroxide oxidoreductase (EC 1.11.1.9), encoded by YE105_C1999.
- H(+) + glutathione + ADP + phosphate <=> glycine + ATP + L-gamma-glutamyl-L-cysteinate(1-) in the intracellular. gamma-L-glutamyl-L-cysteine:glycine ligase (ADP-forming) (EC 6.3.2.3), encoded by YE105_C3185.
- H(+) + L-gamma-glutamyl-L-cysteinate(1-) + ADP + phosphate <=> ATP + L-cysteine zwitterion + L-glutamate in the intracellular. L-glutamate:L-cysteine gamma-ligase (ADP-forming) (EC 6.3.2.2), encoded by YE105_C0676.
- H2O + L-cysteinylglycine <=> glycine + L-cysteine zwitterion in the intracellular. L-cysteinylglycine dipeptidase (EC 3.4.11.1, 3.4.11.2, 3.4.11.23, 3.4.13.-, 3.4.13.18, 3.4.13.3), encoded by YE105_C2560 or YE105_C0512 or YE105_C3028 or YE105_C1057.
- H2O + R-S-Cysteinylglycine <=> S-alkyl-L-cysteine + glycine in the intracellular. R04951 (EC 3.4.11.1, 3.4.11.2, 3.4.11.23, 3.4.13.-), encoded by YE105_C2560 or YE105_C0512 or YE105_C3028 or YE105_C1057.
- H2O + R-S-Glutathione <=> H(+) + R-S-Cysteinylglycine + L-glutamate in the intracellular. (5-Glutamyl)-peptide:amino-acid 5-glutamyltransferase (EC 2.3.2.2), encoded by YE105_C1092.
- H2O + glutathione <=> L-cysteinylglycine + L-glutamate in the intracellular. glutathione gamma-glutamylaminopeptidase (EC 2.3.2.2, 3.4.11.4, 3.4.19.13), encoded by YE105_C1092.
- H(+) + an L-amino acid + glutathione <=> 5-L-glutamyl amino acid + L-cysteinylglycine in the intracellular. glutathione:L-amino-acid 5-glutamyltransferase (EC 2.3.2.2), encoded by YE105_C1092.
- hexyl group + R-S-Glutathione <=> glutathione + RX in the intracellular. RX:glutathione R-transferase (EC 2.5.1.18), encoded by YE105_C2055 or YE105_C3557.
- H(+) + L-ornithinium(1+) <=> putrescine + CO(2) in the intracellular. L-ornithine carboxy-lyase (putrescine-forming) (EC 4.1.1.17), encoded by YE105_C0473 or YE105_C3205 or YE105_C3216.
- H(+) + spermidine(3+) + 5'-S-methyl-5'-thioadenosine <=> putrescine + S-adenosylmethioninaminium in the intracellular. S-adenosylmethioninamine:putrescine 3-aminopropyltransferase (EC 2.5.1.16), encoded by YE105_C0825.
- H(+) + 5'-S-methyl-5'-thioadenosine + spermine(4+) <=> spermidine(3+) + S-adenosylmethioninaminium in the intracellular. S-adenosylmethioninamine:spermidine 3-aminopropyltransferase (EC 2.5.1.16, 2.5.1.22), encoded by YE105_C0825.
- H(+) + 5'-S-methyl-5'-thioadenosine + aminopropylcadaverine <=> S-adenosylmethioninaminium + cadaverine in the intracellular. S-adenosylmethioninamine:cadaverine 3-aminopropyltransferase (EC 2.5.1.16), encoded by YE105_C0825.

Genes: YE105_C1512, YE105_C1908, YE105_C0825, YE105_C0473, YE105_C3205, YE105_C3216, YE105_C2560, YE105_C0512, YE105_C3028, YE105_C1057, YE105_C1092, YE105_C1999, YE105_C2445, YE105_C3185, YE105_C0676, YE105_C2055, YE105_C3557, YE105_C3776